One subsystem of Gut microbiome atlas model msp_0710, a genome-scale metabolic model of [Bacteroides] sp. CAG:927 (metagenomic species pangenome msp_0710): 15 reactions.
The model file names no subsystems; reactions are grouped by the subsystem or pathway that their identifiers have in BiGG, VMH, KEGG or MetaCyc, so a group may be only a fragment of its pathway.

reaction | equation | compartment | EC | gene rule | PMID
5,6,7,8-Tetrahydrofolate:NAD+ oxidoreductase | NADH + H+ + Dihydrofolate → NAD + Tetrahydrofolate | cytosol | 1.5.1.3 | - | -
Formate:tetrahydrofolate ligase (ADP-forming) | ATP + Formate + Tetrahydrofolate → ADP + Phosphate + 10-Formyltetrahydrofolate | cytosol | 3.5.4.9, 6.3.4.3 | - | -
5,10-Methenyltetrahydrofolate 5-hydrolase(decyclizing) | H2O + 5-10-Methenyltetrahydrofolate ⇌ H+ + 10-Formyltetrahydrofolate | cytosol | 3.5.4.9, 6.3.4.3 | - | -
10-Formyltetrahydrofolate:L-methionyl-tRNA N-formyltransferase | 10-Formyltetrahydrofolate + L-Methionyl-tRNA → H+ + Tetrahydrofolate + N-Formylmethionyl-tRNA | cytosol | 2.1.2.9 | - | -
dihydrofolate reductase | 2 NADP + Tetrahydrofolate → 2 NADPH + 2 H+ + Folate | cytosol | 1.5.1.3 | - | -
5,6,7,8-Tetrahydrofolate:NAD+ oxidoreductase | 2 NAD + Tetrahydrofolate ⇌ 2 NADH + 2 H+ + Folate | cytosol | 1.5.1.3 | - | -
5,6,7,8-Tetrahydrofolate:NADP+ oxidoreductase | NADPH + H+ + Dihydrofolate → NADP + Tetrahydrofolate | cytosol | 1.5.1.3 | - | -
5,10-methylenetetrahydrofolate:NADP+ oxidoreductase | NADP + 5-10-Methylenetetrahydrofolate ⇌ NADPH + 5-10-Methenyltetrahydrofolate | cytosol | 1.5.1.5 | - | -
S-Aminomethyldihydrolipoylprotein:(6S)-tetrahydrofolate | H2O + 5-10-Methenyltetrahydrofolate ⇌ H+ + 5-Formyltetrahydrofolate | cytosol | 2.1.2.10 | - | -
5-Formyltetrahydrofolate cyclo-ligase (ADP-forming) | ATP + 5-Formyltetrahydrofolate → ADP + Phosphate + 5-10-Methenyltetrahydrofolate | cytosol | 6.3.3.2 | - | -
rxn03005 | H2O + 5-10-Methenyltetrahydrofolate + GAR → 2 H+ + Tetrahydrofolate + N-Formyl-GAR | cytosol | 2.1.2.2 | - | -
5-methyltetrahydrofolate:NADP+ oxidoreductase | NADPH + H+ + 5-10-Methylenetetrahydrofolate → NADP + 5-Methyltetrahydrofolate | cytosol | 1.5.1.20, 1.7.99.5 | - | -
Dihydrofolate:NAD+ oxidoreductase | NAD + Dihydrofolate → NADH + H+ + Folate | cytosol | 1.5.1.3 | - | -
Dihydrofolate:NADP+ oxidoreductase | NADP + Dihydrofolate → NADPH + H+ + Folate | cytosol | 1.5.1.3 | - | -
5-methyltetrahydrofolate:NAD+ oxidoreductase | NADH + H+ + 5-10-Methylenetetrahydrofolate → NAD + 5-Methyltetrahydrofolate | cytosol | 1.5.1.20 | - | -

Subsystem: One carbon pool by folate